Transport reactions in Homo sapiens (part 5 of 21)
Subsystem of blankName (saracardoso/Metabolic_Models), a genome-scale metabolic model of Homo sapiens. It holds 4034 reactions and 586 genes.

reaction | equation | compartment | EC | gene rule | PMID
MAR05753 | alanine [cytosol] + asparagine [extracellular] + Na+ [extracellular] -> alanine [extracellular] + asparagine [cytosol] + Na+ [cytosol] | several | - | SLC7A6 or SLC1A5 | 14770309, 14770310
MAR05613 | alanine [extracellular] + Na+ [extracellular] + valine [cytosol] -> alanine [cytosol] + Na+ [cytosol] + valine [extracellular] | several | - | SLC7A6 or SLC7A5 | 14770309, 14770310
MAR05768 | alanine [cytosol] + Na+ [extracellular] + valine [extracellular] -> alanine [extracellular] + Na+ [cytosol] + valine [cytosol] | several | - | SLC7A6 | 14770309, 14770310
MAR05614 | alanine [extracellular] + Na+ [extracellular] + threonine [cytosol] -> alanine [cytosol] + Na+ [cytosol] + threonine [extracellular] | several | - | SLC7A6 or SLC1A5 or SLC1A4 | 14770309, 14770310 Closed in the default model.
MAR05783 | alanine [cytosol] + Na+ [extracellular] + threonine [extracellular] -> alanine [extracellular] + Na+ [cytosol] + threonine [cytosol] | several | - | SLC7A6 or SLC1A5 or SLC1A4 | 14770309, 14770310 Closed in the default model.
MAR05615 | alanine [extracellular] + homoserine [cytosol] + Na+ [extracellular] -> alanine [cytosol] + homoserine [extracellular] + Na+ [cytosol] | several | - | SLC7A6 or SLC7A5 | 14770309, 14770310
MAR05798 | alanine [cytosol] + homoserine [extracellular] + Na+ [extracellular] -> alanine [extracellular] + homoserine [cytosol] + Na+ [cytosol] | several | - | SLC7A6 | 14770309, 14770310
MAR05616 | alanine [extracellular] + isoleucine [cytosol] + Na+ [extracellular] -> alanine [cytosol] + isoleucine [extracellular] + Na+ [cytosol] | several | - | SLC7A6 or SLC7A5 | 14770309, 14770310
MAR05813 | alanine [cytosol] + isoleucine [extracellular] + Na+ [extracellular] -> alanine [extracellular] + isoleucine [cytosol] + Na+ [cytosol] | several | - | SLC7A6 | 14770309, 14770310
MAR05832 | alanine [extracellular] + lysine [cytosol] + Na+ [extracellular] -> alanine [cytosol] + lysine [extracellular] + Na+ [cytosol] | several | - | SLC7A6 | 14770309, 14770310
MAR05908 | alanine [cytosol] + lysine [extracellular] -> alanine [extracellular] + lysine [cytosol] | several | - | SLC7A9 and SLC7A6 and SLC3A1 | 14770309, 14770310
MAR05833 | alanine [extracellular] + arginine [cytosol] + Na+ [extracellular] -> alanine [cytosol] + arginine [extracellular] + Na+ [cytosol] | several | - | SLC7A6 | 14770309, 14770310
MAR05924 | alanine [cytosol] + arginine [extracellular] -> alanine [extracellular] + arginine [cytosol] | several | - | SLC7A9 and SLC7A6 and SLC3A1 | 14770309, 14770310
MAR05834 | alanine [extracellular] + Na+ [extracellular] + ornithine [cytosol] -> alanine [cytosol] + Na+ [cytosol] + ornithine [extracellular] | several | - | SLC7A6 | 14770309, 14770310
MAR05940 | alanine [cytosol] + ornithine [extracellular] -> alanine [extracellular] + ornithine [cytosol] | several | - | SLC7A9 and SLC7A6 and SLC3A1 | 14770309, 14770310
MAR05835 | alanine [extracellular] + histidine [cytosol] + Na+ [extracellular] -> alanine [cytosol] + histidine [extracellular] + Na+ [cytosol] | several | - | SLC7A6 | 14770309, 14770310
MAR05956 | alanine [cytosol] + histidine [extracellular] -> alanine [extracellular] + histidine [cytosol] | several | - | SLC7A9 and SLC7A6 and SLC3A1 | 14770309, 14770310
MAR05836 | alanine [extracellular] + citrulline [cytosol] + Na+ [extracellular] -> alanine [cytosol] + citrulline [extracellular] + Na+ [cytosol] | several | - | SLC7A6 | 14770309, 14770310
MAR05972 | alanine [cytosol] + citrulline [extracellular] -> alanine [extracellular] + citrulline [cytosol] | several | - | SLC7A9 and SLC7A6 and SLC3A1 | 14770309, 14770310
MAR06372 | alanine [extracellular] + H+ [extracellular] -> alanine [cytosol] + H+ [cytosol] | several | - | SLC36A1 or SLC36A4 or SLC36A3 or SLC36A2 | 12748860 Closed in the default model.
MAR05113 | alanine [cytosol] -> alanine [mitochondria] | several | - | SFXN1 | 30442778
MAR04790 | alanine [cytosol] -> alanine [peroxisome] | several | - | - | - Closed in the default model.
L-Alanine Reversible Transport via Proton Symport, Lysosomal | alanine [lysosome] + H+ [lysosome] <-> alanine [cytosol] + H+ [cytosol] | several | - | SLC36A1 | 11390972, 11959859
Transport of L-Cystine in Exchange of L-Alanine by B0, +At Transporter | alanine [cytosol] + cystine [extracellular] -> alanine [extracellular] + cystine [cytosol] | several | - | SLC7A9 and SLC3A1 | 10958334, 19184091, 18195088, 11546643 Closed in the default model.
MAR09605 | alanine [extracellular] + H+ [cytosol] + Na+ [extracellular] -> alanine [cytosol] + H+ [extracellular] + Na+ [cytosol] | several | - | SLC38A5 | - Closed in the default model.
Transport of Alanine by Y+Lat1 Or Y+Lat2 with Symporter of H | alanine [extracellular] + arginine [cytosol] + H+ [extracellular] -> alanine [cytosol] + arginine [extracellular] + H+ [cytosol] | several | - | (SLC7A6 and SLC3A2) or (SLC7A7 and SLC3A2) | 11546643, 18195088
MAR05068 | arginine [extracellular] -> arginine [cytosol] | several | - | SLC7A2 or SLC38A4 or SLC7A1 or SLC7A3 | 17466261, 7718542, 10049700, 10072483, 10391915, 10574970, 11004451, 11311135, 11389679, 11557028, 11564694, 11742812, 11827462, 12117417, 12824232, 14574404, 14770310, 7690540, 9751058, 9759917, 12883891, 16288981, 1904693, 4424190, 6432599, 9868191, 15465786, 16082501 Closed in the default model.
MAR05578 | arginine [cytosol] + lysine [extracellular] <-> arginine [extracellular] + lysine [cytosol] | several | - | SLC7A6 or SLC7A5 or SLC3A2 | 14770309, 14770310
MAR05582 | arginine [cytosol] + ornithine [extracellular] <-> arginine [extracellular] + ornithine [cytosol] | several | - | SLC7A6 or SLC7A5 | 14770309, 14770310
MAR05583 | arginine [cytosol] + histidine [extracellular] <-> arginine [extracellular] + histidine [cytosol] | several | - | SLC7A6 or SLC7A5 | 14770309, 14770310
MAR05584 | arginine [cytosol] + citrulline [extracellular] <-> arginine [extracellular] + citrulline [cytosol] | several | - | SLC7A6 or SLC7A5 | 14770309, 14770310
MAR05923 | arginine [extracellular] + glycine [cytosol] -> arginine [cytosol] + glycine [extracellular] | several | - | SLC7A9 and SLC7A6 and SLC3A1 | 14770309, 14770310
MAR05828 | arginine [cytosol] + glycine [extracellular] + Na+ [extracellular] -> arginine [extracellular] + glycine [cytosol] + Na+ [cytosol] | several | - | SLC7A6 | 14770309, 14770310
MAR05925 | arginine [extracellular] + glutamine [cytosol] -> arginine [cytosol] + glutamine [extracellular] | several | - | SLC7A9 and SLC7A6 and SLC3A1 | 14770309, 14770310
MAR05838 | arginine [cytosol] + glutamine [extracellular] + Na+ [extracellular] -> arginine [extracellular] + glutamine [cytosol] + Na+ [cytosol] | several | - | SLC7A6 | 14770309, 14770310
MAR05926 | arginine [extracellular] + serine [cytosol] -> arginine [cytosol] + serine [extracellular] | several | - | SLC7A9 and SLC7A6 and SLC3A1 | 14770309, 14770310
MAR05843 | arginine [cytosol] + Na+ [extracellular] + serine [extracellular] -> arginine [extracellular] + Na+ [cytosol] + serine [cytosol] | several | - | SLC7A6 | 14770309, 14770310
MAR05927 | arginine [extracellular] + methionine [cytosol] -> arginine [cytosol] + methionine [extracellular] | several | - | SLC7A9 and SLC7A6 and SLC3A1 | 14770309, 14770310
MAR05848 | arginine [cytosol] + methionine [extracellular] + Na+ [extracellular] -> arginine [extracellular] + methionine [cytosol] + Na+ [cytosol] | several | - | SLC7A6 | 14770309, 14770310
MAR05928 | arginine [extracellular] + tryptophan [cytosol] -> arginine [cytosol] + tryptophan [extracellular] | several | - | SLC7A9 and SLC7A6 and SLC3A1 | 14770309, 14770310
MAR05853 | arginine [cytosol] + Na+ [extracellular] + tryptophan [extracellular] -> arginine [extracellular] + Na+ [cytosol] + tryptophan [cytosol] | several | - | SLC7A6 | 14770309, 14770310
MAR05929 | arginine [extracellular] + phenylalanine [cytosol] -> arginine [cytosol] + phenylalanine [extracellular] | several | - | SLC7A9 and SLC7A6 and SLC3A1 | 14770309, 14770310
MAR05858 | arginine [cytosol] + Na+ [extracellular] + phenylalanine [extracellular] -> arginine [extracellular] + Na+ [cytosol] + phenylalanine [cytosol] | several | - | SLC7A6 | 14770309, 14770310
MAR05930 | arginine [extracellular] + tyrosine [cytosol] -> arginine [cytosol] + tyrosine [extracellular] | several | - | SLC7A9 and SLC7A6 and SLC3A1 | 14770309, 14770310
MAR05863 | arginine [cytosol] + Na+ [extracellular] + tyrosine [extracellular] -> arginine [extracellular] + Na+ [cytosol] + tyrosine [cytosol] | several | - | SLC7A6 | 14770309, 14770310
MAR05931 | arginine [extracellular] + cysteine [cytosol] -> arginine [cytosol] + cysteine [extracellular] | several | - | SLC7A9 and SLC7A6 and SLC3A1 | 14770309, 14770310
MAR05868 | arginine [cytosol] + cysteine [extracellular] + Na+ [extracellular] -> arginine [extracellular] + cysteine [cytosol] + Na+ [cytosol] | several | - | SLC7A6 | 14770309, 14770310
MAR05932 | arginine [extracellular] + leucine [cytosol] -> arginine [cytosol] + leucine [extracellular] | several | - | SLC7A9 and SLC7A6 and SLC3A1 | 14770309, 14770310
MAR05873 | arginine [cytosol] + leucine [extracellular] + Na+ [extracellular] -> arginine [extracellular] + leucine [cytosol] + Na+ [cytosol] | several | - | SLC7A6 or SLC7A7 or SLC3A2 | 14770309, 14770310
MAR05933 | arginine [extracellular] + proline [cytosol] -> arginine [cytosol] + proline [extracellular] | several | - | SLC7A9 and SLC7A6 and SLC3A1 | 14770309, 14770310
MAR05878 | arginine [cytosol] + Na+ [extracellular] + proline [extracellular] -> arginine [extracellular] + Na+ [cytosol] + proline [cytosol] | several | - | SLC7A6 | 14770309, 14770310
MAR05934 | arginine [extracellular] + asparagine [cytosol] -> arginine [cytosol] + asparagine [extracellular] | several | - | SLC7A9 and SLC7A6 and SLC3A1 | 14770309, 14770310
MAR05883 | arginine [cytosol] + asparagine [extracellular] + Na+ [extracellular] -> arginine [extracellular] + asparagine [cytosol] + Na+ [cytosol] | several | - | SLC7A6 | 14770309, 14770310
MAR05935 | arginine [extracellular] + valine [cytosol] -> arginine [cytosol] + valine [extracellular] | several | - | SLC7A9 and SLC7A6 and SLC3A1 | 14770309, 14770310
MAR05888 | arginine [cytosol] + Na+ [extracellular] + valine [extracellular] -> arginine [extracellular] + Na+ [cytosol] + valine [cytosol] | several | - | SLC7A6 | 14770309, 14770310
MAR05936 | arginine [extracellular] + threonine [cytosol] -> arginine [cytosol] + threonine [extracellular] | several | - | SLC7A9 and SLC7A6 and SLC3A1 | 14770309, 14770310
MAR05893 | arginine [cytosol] + Na+ [extracellular] + threonine [extracellular] -> arginine [extracellular] + Na+ [cytosol] + threonine [cytosol] | several | - | SLC7A6 | 14770309, 14770310
MAR05937 | arginine [extracellular] + homoserine [cytosol] -> arginine [cytosol] + homoserine [extracellular] | several | - | SLC7A9 and SLC7A6 and SLC3A1 | 14770309, 14770310
MAR05898 | arginine [cytosol] + homoserine [extracellular] + Na+ [extracellular] -> arginine [extracellular] + homoserine [cytosol] + Na+ [cytosol] | several | - | SLC7A6 | 14770309, 14770310
MAR05938 | arginine [extracellular] + isoleucine [cytosol] -> arginine [cytosol] + isoleucine [extracellular] | several | - | SLC7A9 and SLC7A6 and SLC3A1 | 14770309, 14770310
MAR05903 | arginine [cytosol] + isoleucine [extracellular] + Na+ [extracellular] -> arginine [extracellular] + isoleucine [cytosol] + Na+ [cytosol] | several | - | SLC7A6 | 14770309, 14770310
MAR08629 | arginine [extracellular] + Na+ [extracellular] -> arginine [cytosol] + Na+ [cytosol] | several | - | SLC6A14 | - Closed in the default model.
MAR06299 | arginine [cytosol] + lysine [mitochondria] + H+ [inner mitochondria] -> arginine [mitochondria] + H+ [mitochondria] + lysine [cytosol] | several | - | SLC25A2 | 14598172 Closed in the default model.
MAR06300 | arginine [mitochondria] + lysine [cytosol] + H+ [inner mitochondria] -> arginine [cytosol] + H+ [mitochondria] + lysine [mitochondria] | several | - | SLC25A2 | 14598172 Closed in the default model.
MAR06308 | arginine [cytosol] + ornithine [mitochondria] + H+ [inner mitochondria] -> arginine [mitochondria] + H+ [mitochondria] + ornithine [cytosol] | several | - | SLC25A15 or SLC25A2 | 14598172 Closed in the default model.
MAR06307 | arginine [mitochondria] + ornithine [cytosol] + H+ [inner mitochondria] -> arginine [cytosol] + H+ [mitochondria] + ornithine [mitochondria] | several | - | SLC25A15 or SLC25A2 | 14598172 Closed in the default model.
MAR06310 | arginine [cytosol] + histidine [mitochondria] + H+ [inner mitochondria] -> arginine [mitochondria] + H+ [mitochondria] + histidine [cytosol] | several | - | SLC25A2 | 14598172 Closed in the default model.
MAR06309 | arginine [mitochondria] + H+ [cytosol] + histidine [cytosol] -> arginine [cytosol] + H+ [mitochondria] + histidine [mitochondria] | several | - | SLC25A2 | 14598172 Closed in the default model.
MAR06312 | arginine [cytosol] + citrulline [mitochondria] + H+ [inner mitochondria] -> arginine [mitochondria] + citrulline [cytosol] + H+ [mitochondria] | several | - | SLC25A2 | 14598172 Closed in the default model.
MAR06311 | arginine [mitochondria] + citrulline [cytosol] + H+ [cytosol] -> arginine [cytosol] + citrulline [mitochondria] + H+ [mitochondria] | several | - | SLC25A2 | 14598172 Closed in the default model.
MAR06323 | arginine [cytosol] + H+ [inner mitochondria] -> arginine [mitochondria] + H+ [mitochondria] | several | - | SLC25A15 or SLC25A2 | 14598172, 18406340 Closed in the default model.
MAR06324 | arginine [mitochondria] + H+ [cytosol] -> arginine [cytosol] + H+ [mitochondria] | several | - | SLC25A15 or SLC25A2 | 14598172, 8132483 Closed in the default model.
Arginine Mitochondrial Transport via Ornithine Carrier | arginine [cytosol] + H+ [mitochondria] -> arginine [mitochondria] + H+ [cytosol] | several | 4.3.2.1 | SLC25A15 or SLC25A2 | 14598172 Closed in the default model.
Transport of Glutamine by Y+Lat1 Or Y+Lat2 with Symporter of H | arginine [cytosol] + glutamine [extracellular] + H+ [extracellular] -> arginine [extracellular] + glutamine [cytosol] + H+ [cytosol] | several | - | (SLC7A6 and SLC3A2) or (SLC7A7 and SLC3A2) | 11546643, 18195088
MAR09592 | arginine [extracellular] + chloride [extracellular] + 2 Na+ [extracellular] -> arginine [cytosol] + chloride [cytosol] + 2 Na+ [cytosol] | several | - | SLC6A9 or SLC6A14 | - Closed in the default model.
Transport of L-Histidine by Y+Lat1 Or Y+Lat2 Transporters | arginine [cytosol] + histidine [extracellular] + Na+ [extracellular] -> arginine [extracellular] + histidine [cytosol] + Na+ [cytosol] | several | - | (SLC7A6 and SLC3A2) or (SLC7A7 and SLC3A2) | 11546643, 18195088
Arginine Transport by B0At3 | arginine [extracellular] + chloride [extracellular] + Na+ [extracellular] -> arginine [cytosol] + chloride [cytosol] + Na+ [cytosol] | several | - | CLTRN and SLC6A18 | - Closed in the default model.
Transport of Histidine by Y+Lat1 Or Y+Lat2 with Symporter of H | arginine [cytosol] + H+ [extracellular] + histidine [extracellular] -> arginine [extracellular] + H+ [cytosol] + histidine [cytosol] | several | - | (SLC7A6 and SLC3A2) or (SLC7A7 and SLC3A2) | 11546643, 18195088
Putrescine Export via Putrescine/Arginine Exchanger | arginine [extracellular] + putrescine [cytosol] -> arginine [cytosol] + putrescine [extracellular] | several | 3.6.3.44 | SLC7A7 and SLC3A2 | -
Transport of Leucine by Y+Lat1 Or Y+Lat2 with Symporter of H | arginine [cytosol] + H+ [extracellular] + leucine [extracellular] -> arginine [extracellular] + H+ [cytosol] + leucine [cytosol] | several | - | (SLC7A6 and SLC3A2) or (SLC7A7 and SLC3A2) | 11546643, 18195088
Transport by Y+Lat-2 into Extracellular Space | arginine [extracellular] + N1-acetylspermidine [cytosol] -> arginine [cytosol] + N1-acetylspermidine [extracellular] | several | - | SLC7A6 and SLC3A2 | 18660501
Transport of Methionine by Y+Lat1 Or Y+Lat2 with Symporter of H | arginine [cytosol] + H+ [extracellular] + methionine [extracellular] -> arginine [extracellular] + H+ [cytosol] + methionine [cytosol] | several | - | (SLC7A6 and SLC3A2) or (SLC7A7 and SLC3A2) | 11546643, 18195088
MAR05073 | methionine [cytosol] -> methionine [extracellular] | several | - | (SLC7A8 and SLC3A2) or SLC7A2 or SLC7A5 or SLC36A1 or SLC7A1 or SLC43A1 or SLC7A7 or SLC7A3 or SLC43A2 | 12930836, 16288981, 911815, 10049700, 10574970, 11389679, 11557028, 11564694, 12824232, 14574404 Closed in the default model.
MAR05324 | methionine [extracellular] + Na+ [extracellular] -> methionine [cytosol] + Na+ [cytosol] | several | - | SLC6A15 or SLC38A1 or SLC38A2 or SLC38A4 or SLC6A19 or SLC22A5 or SLC6A14 | 12845534 Closed in the default model.
MAR05461 | glycine [cytosol] + methionine [extracellular] <-> glycine [extracellular] + methionine [cytosol] | several | - | SLC7A5 | 14770309, 14770310
MAR05076 | glycine [extracellular] -> glycine [cytosol] | several | - | (SLC7A8 and SLC3A2) or SLC7A2 or SLC7A5 or SLC36A1 or SLC7A10 or SLC7A1 or SLC43A1 or SLC7A7 or SLC6A18 or SLC7A3 or SLC43A2 | 12930836, 16288981, 911815, 10049700, 10574970, 11389679, 11557028, 11564694, 12824232, 14574404 Closed in the default model.
MAR05459 | glutamine [cytosol] + glycine [extracellular] <-> glutamine [extracellular] + glycine [cytosol] | several | - | SLC7A5 | 14770309, 14770310
MAR05308 | glutamine [extracellular] + Na+ [extracellular] -> glutamine [cytosol] + Na+ [cytosol] | several | - | SLC6A15 or SLC1A5 or SLC38A1 or SLC38A2 or SLC38A4 or SLC6A19 or SLC6A14 | 12845534, 10823827, 11452978, 15632147 Closed in the default model.
MAR05078 | glutamine [cytosol] -> glutamine [extracellular] | several | - | (SLC7A8 and SLC3A2) or SLC7A2 or SLC7A5 or SLC36A1 or SLC7A1 or SLC43A1 or SLC7A7 or SLC7A3 or SLC43A2 | 12930836, 16288981, 911815, 10049700, 10574970, 11389679, 11557028, 11564694, 12824232, 14574404 Closed in the default model.
MAR05310 | glutamine [extracellular] + H+ [cytosol] + 2 Na+ [extracellular] -> glutamine [cytosol] + H+ [extracellular] + 2 Na+ [cytosol] | several | - | SLC38A5 or SLC38A3 | - Closed in the default model.
MAR05487 | glutamine [cytosol] + serine [extracellular] <-> glutamine [extracellular] + serine [cytosol] | several | - | SLC7A5 or SLC7A10 or SLC3A2 | 14770309, 14770310
MAR05488 | glutamine [cytosol] + methionine [extracellular] <-> glutamine [extracellular] + methionine [cytosol] | several | - | SLC7A5 | 14770309, 14770310
MAR05489 | glutamine [cytosol] + tryptophan [extracellular] <-> glutamine [extracellular] + tryptophan [cytosol] | several | - | SLC7A5 | 14770309, 14770310
MAR05490 | glutamine [cytosol] + phenylalanine [extracellular] <-> glutamine [extracellular] + phenylalanine [cytosol] | several | - | SLC7A5 | 14770309, 14770310
MAR05491 | glutamine [cytosol] + tyrosine [extracellular] <-> glutamine [extracellular] + tyrosine [cytosol] | several | - | SLC7A5 | 14770309, 14770310
MAR05492 | cysteine [cytosol] + glutamine [extracellular] <-> cysteine [extracellular] + glutamine [cytosol] | several | - | (SLC7A10 and SLC3A2) or (SLC7A5 and SLC3A2) | 14770309, 14770310
MAR05084 | cysteine [extracellular] -> cysteine [cytosol] | several | - | (SLC7A8 and SLC3A2) or SLC7A2 or SLC7A5 or SLC36A1 or SLC7A10 or SLC7A1 or SLC43A1 or SLC7A7 or SLC7A3 or SLC43A2 | 12930836, 16288981, 911815, 10049700, 10574970, 11389679, 11557028, 11564694, 12824232, 14574404 Closed in the default model.
MAR05465 | cysteine [cytosol] + glycine [extracellular] <-> cysteine [extracellular] + glycine [cytosol] | several | - | (SLC7A8 and SLC3A2) or SLC7A5 | 14770309, 14770310
MAR05504 | cysteine [cytosol] + serine [extracellular] <-> cysteine [extracellular] + serine [cytosol] | several | - | SLC7A5 | 14770309, 14770310
MAR05515 | cysteine [cytosol] + methionine [extracellular] <-> cysteine [extracellular] + methionine [cytosol] | several | - | SLC7A5 | 14770309, 14770310
MAR05525 | cysteine [cytosol] + tryptophan [extracellular] <-> cysteine [extracellular] + tryptophan [cytosol] | several | - | SLC7A5 | 14770309, 14770310
MAR05542 | cysteine [cytosol] + tyrosine [extracellular] <-> cysteine [extracellular] + tyrosine [cytosol] | several | - | SLC7A5 | 14770309, 14770310
MAR05550 | cysteine [extracellular] + leucine [cytosol] -> cysteine [cytosol] + leucine [extracellular] | several | - | SLC7A9 and SLC3A1 | 14770309, 14770310 Closed in the default model.
MAR05534 | cysteine [cytosol] + phenylalanine [extracellular] -> cysteine [extracellular] + phenylalanine [cytosol] | several | - | SLC7A5 or ABCA1 | 14770309, 14770310 Closed in the default model.
MAR05551 | cysteine [cytosol] + proline [extracellular] <-> cysteine [extracellular] + proline [cytosol] | several | - | SLC7A5 | 14770309, 14770310
MAR05552 | asparagine [cytosol] + cysteine [extracellular] <-> asparagine [extracellular] + cysteine [cytosol] | several | - | SLC7A5 | 14770309, 14770310
MAR05088 | asparagine [extracellular] -> asparagine [cytosol] | several | - | (SLC7A8 and SLC3A2) or SLC7A2 or SLC7A5 or SLC36A1 or SLC7A1 or SLC43A1 or SLC7A7 or SLC7A3 or SLC43A2 | 12930836, 16288981, 911815, 10049700, 10574970, 11389679, 11557028, 11564694, 12824232, 14574404 Closed in the default model.
MAR05468 | asparagine [cytosol] + glycine [extracellular] <-> asparagine [extracellular] + glycine [cytosol] | several | - | SLC7A5 | 14770309, 14770310
MAR05311 | asparagine [extracellular] + Na+ [extracellular] -> asparagine [cytosol] + Na+ [cytosol] | several | - | SLC6A15 or SLC38A1 or SLC38A2 or SLC38A4 or SLC6A14 | 12845534, 10823827, 11452978, 15632147 Closed in the default model.
MAR05495 | asparagine [cytosol] + glutamine [extracellular] <-> asparagine [extracellular] + glutamine [cytosol] | several | - | SLC7A5 | 14770309, 14770310
MAR05313 | asparagine [extracellular] + H+ [cytosol] + 2 Na+ [extracellular] -> asparagine [cytosol] + H+ [extracellular] + 2 Na+ [cytosol] | several | - | SLC38A5 or SLC38A3 | - Closed in the default model.
MAR05507 | asparagine [cytosol] + serine [extracellular] <-> asparagine [extracellular] + serine [cytosol] | several | - | SLC7A5 | 14770309, 14770310
MAR05518 | asparagine [cytosol] + methionine [extracellular] <-> asparagine [extracellular] + methionine [cytosol] | several | - | SLC7A5 | 14770309, 14770310
MAR05545 | asparagine [cytosol] + tyrosine [extracellular] <-> asparagine [extracellular] + tyrosine [cytosol] | several | - | SLC7A5 | 14770309, 14770310
MAR05558 | asparagine [cytosol] + leucine [extracellular] <-> asparagine [extracellular] + leucine [cytosol] | several | - | SLC7A5 | 14770309, 14770310
MAR05563 | asparagine [cytosol] + proline [extracellular] <-> asparagine [extracellular] + proline [cytosol] | several | - | SLC7A5 | 14770309, 14770310
MAR05568 | asparagine [cytosol] + valine [extracellular] <-> asparagine [extracellular] + valine [cytosol] | several | - | SLC7A5 | 14770309, 14770310
MAR05569 | asparagine [cytosol] + threonine [extracellular] <-> asparagine [extracellular] + threonine [cytosol] | several | - | SLC7A5 | 14770309, 14770310
MAR05570 | asparagine [cytosol] + homoserine [extracellular] <-> asparagine [extracellular] + homoserine [cytosol] | several | - | SLC7A5 | 14770309, 14770310
MAR05571 | asparagine [cytosol] + isoleucine [extracellular] <-> asparagine [extracellular] + isoleucine [cytosol] | several | - | SLC7A5 | 14770309, 14770310
MAR05752 | asparagine [extracellular] + glycine [cytosol] + Na+ [extracellular] -> asparagine [cytosol] + glycine [extracellular] + Na+ [cytosol] | several | - | SLC7A6 | 14770309, 14770310
MAR05528 | asparagine [cytosol] + tryptophan [extracellular] -> asparagine [extracellular] + tryptophan [cytosol] | several | - | SLC7A5 or ABCA1 | 14770309, 14770310 Closed in the default model.
MAR05754 | asparagine [extracellular] + glutamine [cytosol] + Na+ [extracellular] -> asparagine [cytosol] + glutamine [extracellular] + Na+ [cytosol] | several | - | SLC7A6 or SLC1A5 | 14770309, 14770310
MAR05537 | asparagine [cytosol] + phenylalanine [extracellular] -> asparagine [extracellular] + phenylalanine [cytosol] | several | - | SLC7A5 or ABCA1 | 14770309, 14770310 Closed in the default model.
MAR05755 | asparagine [extracellular] + Na+ [extracellular] + serine [cytosol] -> asparagine [cytosol] + Na+ [cytosol] + serine [extracellular] | several | - | SLC7A6 or SLC1A5 | 14770309, 14770310
MAR05597 | asparagine [cytosol] + glycine [extracellular] + Na+ [extracellular] -> asparagine [extracellular] + glycine [cytosol] + Na+ [cytosol] | several | - | SLC7A6 or SLC7A5 | 14770309, 14770310
MAR05756 | asparagine [extracellular] + methionine [cytosol] + Na+ [extracellular] -> asparagine [cytosol] + methionine [extracellular] + Na+ [cytosol] | several | - | SLC7A6 | 14770309, 14770310
MAR05627 | asparagine [cytosol] + glutamine [extracellular] + Na+ [extracellular] -> asparagine [extracellular] + glutamine [cytosol] + Na+ [cytosol] | several | - | SLC7A6 or SLC1A5 | 14770309, 14770310
MAR05757 | asparagine [extracellular] + Na+ [extracellular] + tryptophan [cytosol] -> asparagine [cytosol] + Na+ [cytosol] + tryptophan [extracellular] | several | - | SLC7A6 | 14770309, 14770310
MAR05642 | asparagine [cytosol] + Na+ [extracellular] + serine [extracellular] -> asparagine [extracellular] + Na+ [cytosol] + serine [cytosol] | several | - | SLC7A6 or SLC1A5 | 14770309, 14770310
MAR05758 | asparagine [extracellular] + Na+ [extracellular] + phenylalanine [cytosol] -> asparagine [cytosol] + Na+ [cytosol] + phenylalanine [extracellular] | several | - | SLC7A6 | 14770309, 14770310
MAR05657 | asparagine [cytosol] + methionine [extracellular] + Na+ [extracellular] -> asparagine [extracellular] + methionine [cytosol] + Na+ [cytosol] | several | - | SLC7A6 or SLC7A5 | 14770309, 14770310
MAR05759 | asparagine [extracellular] + Na+ [extracellular] + tyrosine [cytosol] -> asparagine [cytosol] + Na+ [cytosol] + tyrosine [extracellular] | several | - | SLC7A6 | 14770309, 14770310
MAR05672 | asparagine [cytosol] + Na+ [extracellular] + tryptophan [extracellular] -> asparagine [extracellular] + Na+ [cytosol] + tryptophan [cytosol] | several | - | SLC7A6 or SLC7A5 | 14770309, 14770310
MAR05760 | asparagine [extracellular] + cysteine [cytosol] + Na+ [extracellular] -> asparagine [cytosol] + cysteine [extracellular] + Na+ [cytosol] | several | - | SLC7A6 or SLC1A5 | 14770309, 14770310
MAR05687 | asparagine [cytosol] + Na+ [extracellular] + phenylalanine [extracellular] -> asparagine [extracellular] + Na+ [cytosol] + phenylalanine [cytosol] | several | - | SLC7A6 | 14770309, 14770310
MAR05761 | asparagine [extracellular] + leucine [cytosol] + Na+ [extracellular] -> asparagine [cytosol] + leucine [extracellular] + Na+ [cytosol] | several | - | SLC7A6 | 14770309, 14770310
MAR05702 | asparagine [cytosol] + Na+ [extracellular] + tyrosine [extracellular] -> asparagine [extracellular] + Na+ [cytosol] + tyrosine [cytosol] | several | - | SLC7A6 | 14770309, 14770310
MAR05762 | asparagine [extracellular] + Na+ [extracellular] + proline [cytosol] -> asparagine [cytosol] + Na+ [cytosol] + proline [extracellular] | several | - | SLC7A6 | 14770309, 14770310
MAR05717 | asparagine [cytosol] + cysteine [extracellular] + Na+ [extracellular] -> asparagine [extracellular] + cysteine [cytosol] + Na+ [cytosol] | several | - | SLC7A6 or SLC1A5 or SLC1A4 | 14770309, 14770310 Closed in the default model.
MAR05763 | asparagine [extracellular] + Na+ [extracellular] + valine [cytosol] -> asparagine [cytosol] + Na+ [cytosol] + valine [extracellular] | several | - | SLC7A6 | 14770309, 14770310
MAR05732 | asparagine [cytosol] + leucine [extracellular] + Na+ [extracellular] -> asparagine [extracellular] + leucine [cytosol] + Na+ [cytosol] | several | - | SLC7A6 | 14770309, 14770310
MAR05764 | asparagine [extracellular] + Na+ [extracellular] + threonine [cytosol] -> asparagine [cytosol] + Na+ [cytosol] + threonine [extracellular] | several | - | SLC7A6 or SLC1A5 | 14770309, 14770310
MAR05747 | asparagine [cytosol] + Na+ [extracellular] + proline [extracellular] -> asparagine [extracellular] + Na+ [cytosol] + proline [cytosol] | several | - | SLC7A6 | 14770309, 14770310
MAR05765 | asparagine [extracellular] + homoserine [cytosol] + Na+ [extracellular] -> asparagine [cytosol] + homoserine [extracellular] + Na+ [cytosol] | several | - | SLC7A6 | 14770309, 14770310
MAR05778 | asparagine [cytosol] + Na+ [extracellular] + valine [extracellular] -> asparagine [extracellular] + Na+ [cytosol] + valine [cytosol] | several | - | SLC7A6 | 14770309, 14770310
MAR05766 | asparagine [extracellular] + isoleucine [cytosol] + Na+ [extracellular] -> asparagine [cytosol] + isoleucine [extracellular] + Na+ [cytosol] | several | - | SLC7A6 | 14770309, 14770310
MAR05793 | asparagine [cytosol] + Na+ [extracellular] + threonine [extracellular] -> asparagine [extracellular] + Na+ [cytosol] + threonine [cytosol] | several | - | SLC7A6 or SLC1A5 | 14770309, 14770310
MAR05882 | asparagine [extracellular] + lysine [cytosol] + Na+ [extracellular] -> asparagine [cytosol] + lysine [extracellular] + Na+ [cytosol] | several | - | SLC7A6 | 14770309, 14770310
MAR05808 | asparagine [cytosol] + homoserine [extracellular] + Na+ [extracellular] -> asparagine [extracellular] + homoserine [cytosol] + Na+ [cytosol] | several | - | SLC7A6 | 14770309, 14770310
MAR05884 | asparagine [extracellular] + Na+ [extracellular] + ornithine [cytosol] -> asparagine [cytosol] + Na+ [cytosol] + ornithine [extracellular] | several | - | SLC7A6 | 14770309, 14770310
MAR05823 | asparagine [cytosol] + isoleucine [extracellular] + Na+ [extracellular] -> asparagine [extracellular] + isoleucine [cytosol] + Na+ [cytosol] | several | - | SLC7A6 | 14770309, 14770310
MAR05885 | asparagine [extracellular] + histidine [cytosol] + Na+ [extracellular] -> asparagine [cytosol] + histidine [extracellular] + Na+ [cytosol] | several | - | SLC7A6 | 14770309, 14770310
MAR05918 | asparagine [cytosol] + lysine [extracellular] -> asparagine [extracellular] + lysine [cytosol] | several | - | SLC7A9 and SLC7A6 and SLC3A1 | 14770309, 14770310
MAR05886 | asparagine [extracellular] + citrulline [cytosol] + Na+ [extracellular] -> asparagine [cytosol] + citrulline [extracellular] + Na+ [cytosol] | several | - | SLC7A6 | 14770309, 14770310
MAR05950 | asparagine [cytosol] + ornithine [extracellular] -> asparagine [extracellular] + ornithine [cytosol] | several | - | SLC7A9 and SLC7A6 and SLC3A1 | 14770309, 14770310
MAR06382 | asparagine [extracellular] + H+ [cytosol] + Na+ [extracellular] -> asparagine [cytosol] + H+ [extracellular] + Na+ [cytosol] | several | - | SLC38A5 or SLC38A1 or SLC38A2 or SLC38A4 or SLC6A14 | 12845534 Closed in the default model.
MAR05966 | asparagine [cytosol] + histidine [extracellular] -> asparagine [extracellular] + histidine [cytosol] | several | - | SLC7A9 and SLC7A6 and SLC3A1 | 14770309, 14770310
Transport of L-Asparagine by Atb0 Transporter | asparagine [extracellular] + chloride [extracellular] + 2 Na+ [extracellular] -> asparagine [cytosol] + chloride [cytosol] + 2 Na+ [cytosol] | several | - | SLC6A14 | 18195088 Closed in the default model.
MAR05982 | asparagine [cytosol] + citrulline [extracellular] -> asparagine [extracellular] + citrulline [cytosol] | several | - | SLC7A9 and SLC7A6 and SLC3A1 | 14770309, 14770310
Asparagine Transport by B0At3 | asparagine [extracellular] + chloride [extracellular] + Na+ [extracellular] -> asparagine [cytosol] + chloride [cytosol] + Na+ [cytosol] | several | - | CLTRN and SLC6A18 | - Closed in the default model.
MAR05096 | asparagine [cytosol] -> asparagine [mitochondria] | several | - | - | 11452978 Closed in the default model.
MAR04849 | citrulline [cytosol] -> citrulline [extracellular] | several | - | SLC7A2 | 14770310, 11004451, 15465786, 16082501, 17466261, 7718542, 10049700, 10072483, 10391915, 10574970, 11311135, 11389679, 11557028, 11564694, 11742812, 11827462, 12117417, 12824232, 14574404, 7690540, 9751058, 9759917, 12883891, 16288981, 1904693, 4424190, 6432599, 9868191 Closed in the default model.
MAR04995 | citrulline [extracellular] + H+ [extracellular] + ornithine [cytosol] -> citrulline [cytosol] + H+ [cytosol] + ornithine [extracellular] | several | - | - | 14770309, 14770310 Closed in the default model.
MAR05581 | citrulline [cytosol] + lysine [extracellular] <-> citrulline [extracellular] + lysine [cytosol] | several | - | SLC7A6 or SLC7A5 | 14770309, 14770310
MAR05586 | citrulline [cytosol] + histidine [extracellular] <-> citrulline [extracellular] + histidine [cytosol] | several | - | SLC7A6 or SLC7A5 | 14770309, 14770310
MAR05971 | citrulline [extracellular] + glycine [cytosol] -> citrulline [cytosol] + glycine [extracellular] | several | - | SLC7A9 and SLC7A6 and SLC3A1 | 14770309, 14770310
MAR05831 | citrulline [cytosol] + glycine [extracellular] + Na+ [extracellular] -> citrulline [extracellular] + glycine [cytosol] + Na+ [cytosol] | several | - | SLC7A6 | 14770309, 14770310
MAR05973 | citrulline [extracellular] + glutamine [cytosol] -> citrulline [cytosol] + glutamine [extracellular] | several | - | SLC7A9 and SLC7A6 and SLC3A1 | 14770309, 14770310
MAR05841 | citrulline [cytosol] + glutamine [extracellular] + Na+ [extracellular] -> citrulline [extracellular] + glutamine [cytosol] + Na+ [cytosol] | several | - | SLC7A6 | 14770309, 14770310
MAR05974 | citrulline [extracellular] + serine [cytosol] -> citrulline [cytosol] + serine [extracellular] | several | - | SLC7A9 and SLC7A6 and SLC3A1 | 14770309, 14770310
MAR05846 | citrulline [cytosol] + Na+ [extracellular] + serine [extracellular] -> citrulline [extracellular] + Na+ [cytosol] + serine [cytosol] | several | - | SLC7A6 | 14770309, 14770310
MAR05975 | citrulline [extracellular] + methionine [cytosol] -> citrulline [cytosol] + methionine [extracellular] | several | - | SLC7A9 and SLC7A6 and SLC3A1 | 14770309, 14770310
MAR05851 | citrulline [cytosol] + methionine [extracellular] + Na+ [extracellular] -> citrulline [extracellular] + methionine [cytosol] + Na+ [cytosol] | several | - | SLC7A6 | 14770309, 14770310
MAR05976 | citrulline [extracellular] + tryptophan [cytosol] -> citrulline [cytosol] + tryptophan [extracellular] | several | - | SLC7A9 and SLC7A6 and SLC3A1 | 14770309, 14770310
MAR05856 | citrulline [cytosol] + Na+ [extracellular] + tryptophan [extracellular] -> citrulline [extracellular] + Na+ [cytosol] + tryptophan [cytosol] | several | - | SLC7A6 | 14770309, 14770310
MAR05977 | citrulline [extracellular] + phenylalanine [cytosol] -> citrulline [cytosol] + phenylalanine [extracellular] | several | - | SLC7A9 and SLC7A6 and SLC3A1 | 14770309, 14770310
MAR05861 | citrulline [cytosol] + Na+ [extracellular] + phenylalanine [extracellular] -> citrulline [extracellular] + Na+ [cytosol] + phenylalanine [cytosol] | several | - | SLC7A6 | 14770309, 14770310
MAR05978 | citrulline [extracellular] + tyrosine [cytosol] -> citrulline [cytosol] + tyrosine [extracellular] | several | - | SLC7A9 and SLC7A6 and SLC3A1 | 14770309, 14770310
MAR05866 | citrulline [cytosol] + Na+ [extracellular] + tyrosine [extracellular] -> citrulline [extracellular] + Na+ [cytosol] + tyrosine [cytosol] | several | - | SLC7A6 | 14770309, 14770310
MAR05979 | citrulline [extracellular] + cysteine [cytosol] -> citrulline [cytosol] + cysteine [extracellular] | several | - | SLC7A9 and SLC7A6 and SLC3A1 | 14770309, 14770310
MAR05871 | citrulline [cytosol] + cysteine [extracellular] + Na+ [extracellular] -> citrulline [extracellular] + cysteine [cytosol] + Na+ [cytosol] | several | - | SLC7A6 | 14770309, 14770310
MAR05980 | citrulline [extracellular] + leucine [cytosol] -> citrulline [cytosol] + leucine [extracellular] | several | - | SLC7A9 and SLC7A6 and SLC3A1 | 14770309, 14770310
MAR05876 | citrulline [cytosol] + leucine [extracellular] + Na+ [extracellular] -> citrulline [extracellular] + leucine [cytosol] + Na+ [cytosol] | several | - | SLC7A6 | 14770309, 14770310
MAR05981 | citrulline [extracellular] + proline [cytosol] -> citrulline [cytosol] + proline [extracellular] | several | - | SLC7A9 and SLC7A6 and SLC3A1 | 14770309, 14770310
MAR05881 | citrulline [cytosol] + Na+ [extracellular] + proline [extracellular] -> citrulline [extracellular] + Na+ [cytosol] + proline [cytosol] | several | - | SLC7A6 | 14770309, 14770310
MAR05983 | citrulline [extracellular] + valine [cytosol] -> citrulline [cytosol] + valine [extracellular] | several | - | SLC7A9 and SLC7A6 and SLC3A1 | 14770309, 14770310
MAR05891 | citrulline [cytosol] + Na+ [extracellular] + valine [extracellular] -> citrulline [extracellular] + Na+ [cytosol] + valine [cytosol] | several | - | SLC7A6 | 14770309, 14770310
MAR05984 | citrulline [extracellular] + threonine [cytosol] -> citrulline [cytosol] + threonine [extracellular] | several | - | SLC7A9 and SLC7A6 and SLC3A1 | 14770309, 14770310
MAR05896 | citrulline [cytosol] + Na+ [extracellular] + threonine [extracellular] -> citrulline [extracellular] + Na+ [cytosol] + threonine [cytosol] | several | - | SLC7A6 | 14770309, 14770310
MAR05985 | citrulline [extracellular] + homoserine [cytosol] -> citrulline [cytosol] + homoserine [extracellular] | several | - | SLC7A9 and SLC7A6 and SLC3A1 | 14770309, 14770310
MAR05901 | citrulline [cytosol] + homoserine [extracellular] + Na+ [extracellular] -> citrulline [extracellular] + homoserine [cytosol] + Na+ [cytosol] | several | - | SLC7A6 | 14770309, 14770310
MAR05986 | citrulline [extracellular] + isoleucine [cytosol] -> citrulline [cytosol] + isoleucine [extracellular] | several | - | SLC7A9 and SLC7A6 and SLC3A1 | 14770309, 14770310
MAR05906 | citrulline [cytosol] + isoleucine [extracellular] + Na+ [extracellular] -> citrulline [extracellular] + isoleucine [cytosol] + Na+ [cytosol] | several | - | SLC7A6 | 14770309, 14770310